Tyrosine metabolism in an organism or community that the file does not name
Subsystem of gapfilled_cpd00008_c0 (C-CoMP-STC/GEM-mit1002), a genome-scale metabolic model of an organism or community that the file does not name. It holds 4 reactions and 2 genes.
The model file names no subsystems; reactions are grouped by the subsystem or pathway that their identifiers have in BiGG, VMH, KEGG or MetaCyc, so a group may be only a fragment of its pathway.

reaction | equation | compartment | EC | gene rule | PMID
rxn01825_c0: Homogentisate:oxygen 1,2-oxidoreductase (decyclizing) | O2 + Homogentisate -> H+ + 4-Maleylacetoacetate | cytosol | 1.13.11.5 | 1491 | -
rxn02276_c0: 4-Maleylacetoacetate cis-trans-isomerase | 4-Maleylacetoacetate <-> Fumarylacetoacetate | cytosol | 5.2.1.2 | - | -
rxn00993_c0: 4-fumarylacetoacetate fumarylhydrolase | H+ + Fumarate + Acetoacetate <-> H2O + Fumarylacetoacetate | cytosol | 3.7.1.2 | 1117 | -
rxn02396_c0: 4-hydroxyphenylpyruvate carboxy-lyase | H+ + p-hydroxyphenylpyruvate -> CO2 + 4-Hydroxyphenylacetaldehyde | cytosol | 4.1.1.80 | - | -